GCF_020709235.1 (pascalaldo/bigg_models_data): Alanine, aspartate and glutamate metabolism
Organism: an organism or community that the file does not name
3 reactions and 1 gene.
The model file names no subsystems; reactions are grouped by the subsystem or pathway that their identifiers have in BiGG, VMH, KEGG or MetaCyc, so a group may be only a fragment of its pathway.

1. 3-Aminopropanoate 2-oxoglutarate aminotransferase
   2-Oxoglutarate + Beta-Alanine ⇌ L-Glutamate + Malonate semialdehyde  (cytosol)

2. MSADC
   H+ + Malonate semialdehyde ⇌ Acetaldehyde + CO2  (cytosol)

3. Serine-pyruvate aminotransferase, EC 2.6.1.51
   Pyruvate + L-Serine → L-Alanine + Hydroxypyruvate  (cytosol)
   Genes: CLOINNGCF_020709235_05650